A KEGG organism pathway
Organism: Acinetobacter baumannii AC29 (Prokaryotes > Bacteria > other Gammaproteobacteria > Acinetobacter)
The steps and any description are KEGG's general ones. This genome's genes are matched to them by orthology.

Reaction sequence 1 (genes listed for only part of it)
1) Palmitoyl-CoA => trans-Hexadec-2-enoyl-CoA. Palmitoyl-CoA + FAD <=> trans-Hexadec-2-enoyl-CoA + FADH2 (R01279, EC 1.3.8.7, 1.3.8.8, 1.3.99.-). Catalysed by acyl-CoA dehydrogenase: BL01_15730, BL01_08555, BL01_16105, BL01_00680; long-chain-acyl-CoA dehydrogenase: BL01_03630, BL01_09165; acyl-CoA dehydrogenase: BL01_08880.
2) trans-Hexadec-2-enoyl-CoA <=> (S)-3-Hydroxyhexadecanoyl-CoA. (S)-3-Hydroxyhexadecanoyl-CoA <=> trans-Hexadec-2-enoyl-CoA + H2O (R04738, EC 4.2.1.17). Catalysed by enoyl-CoA hydratase: BL01_18025, BL01_01185, BL01_02115; 3-hydroxyacyl-CoA dehydrogenase / enoyl-CoA hydratase / 3-hydroxybutyryl-CoA epimerase: BL01_10580; 3-hydroxyacyl-CoA dehydrogenase / enoyl-CoA hydratase / 3-hydroxybutyryl-CoA epimerase / enoyl-CoA isomerase: fadB (BL01_03285).
3) (S)-3-Hydroxyhexadecanoyl-CoA <=> 3-Oxopalmitoyl-CoA. (S)-3-Hydroxyhexadecanoyl-CoA + NAD+ <=> 3-Oxopalmitoyl-CoA + NADH + H+ (R04737, EC 1.1.1.35). Catalysed by 3-hydroxyacyl-CoA dehydrogenase / enoyl-CoA hydratase / 3-hydroxybutyryl-CoA epimerase: BL01_10580; 3-hydroxyacyl-CoA dehydrogenase / enoyl-CoA hydratase / 3-hydroxybutyryl-CoA epimerase / enoyl-CoA isomerase: fadB.
4) 3-Oxopalmitoyl-CoA <=> Tetradecanoyl-CoA + Acetyl-CoA. Tetradecanoyl-CoA + Acetyl-CoA <=> CoA + 3-Oxopalmitoyl-CoA (R03991, EC 2.3.1.16). Catalysed by acetyl-CoA acyltransferase: fadA (BL01_03290).
5) Tetradecanoyl-CoA => trans-Tetradec-2-enoyl-CoA. Tetradecanoyl-CoA + FAD <=> trans-Tetradec-2-enoyl-CoA + FADH2 (R03990, EC 1.3.8.7, 1.3.8.8, 1.3.99.-). Catalysed by acyl-CoA dehydrogenase: BL01_15730, BL01_08555, BL01_16105, BL01_00680; long-chain-acyl-CoA dehydrogenase: BL01_03630, BL01_09165; acyl-CoA dehydrogenase: BL01_08880.
6) trans-Tetradec-2-enoyl-CoA <=> (S)-3-Hydroxytetradecanoyl-CoA. (S)-3-Hydroxytetradecanoyl-CoA <=> trans-Tetradec-2-enoyl-CoA + H2O (R04740, EC 4.2.1.17). Catalysed by enoyl-CoA hydratase: BL01_18025, BL01_01185, BL01_02115; 3-hydroxyacyl-CoA dehydrogenase / enoyl-CoA hydratase / 3-hydroxybutyryl-CoA epimerase: BL01_10580; 3-hydroxyacyl-CoA dehydrogenase / enoyl-CoA hydratase / 3-hydroxybutyryl-CoA epimerase / enoyl-CoA isomerase: fadB.
7) (S)-3-Hydroxytetradecanoyl-CoA <=> 3-Oxotetradecanoyl-CoA. (S)-3-Hydroxytetradecanoyl-CoA + NAD+ <=> 3-Oxotetradecanoyl-CoA + NADH (R04739, EC 1.1.1.35). Catalysed by 3-hydroxyacyl-CoA dehydrogenase / enoyl-CoA hydratase / 3-hydroxybutyryl-CoA epimerase: BL01_10580; 3-hydroxyacyl-CoA dehydrogenase / enoyl-CoA hydratase / 3-hydroxybutyryl-CoA epimerase / enoyl-CoA isomerase: fadB.
8) 3-Oxotetradecanoyl-CoA <=> Lauroyl-CoA + Acetyl-CoA. Lauroyl-CoA + Acetyl-CoA <=> CoA + 3-Oxotetradecanoyl-CoA (R03858, EC 2.3.1.16). Catalysed by acetyl-CoA acyltransferase: fadA.
9) Lauroyl-CoA => 2-trans-Dodecenoyl-CoA. Lauroyl-CoA + FAD <=> 2-trans-Dodecenoyl-CoA + FADH2 (R03857, EC 1.3.8.7, 1.3.8.8, 1.3.99.-). Catalysed by acyl-CoA dehydrogenase: BL01_15730, BL01_08555, BL01_16105, BL01_00680; long-chain-acyl-CoA dehydrogenase: BL01_03630, BL01_09165; acyl-CoA dehydrogenase: BL01_08880.
10) 2-trans-Dodecenoyl-CoA <=> (S)-3-Hydroxydodecanoyl-CoA. (S)-3-Hydroxydodecanoyl-CoA <=> 2-trans-Dodecenoyl-CoA + H2O (R04170, EC 4.2.1.17). Catalysed by enoyl-CoA hydratase: BL01_18025, BL01_01185, BL01_02115; 3-hydroxyacyl-CoA dehydrogenase / enoyl-CoA hydratase / 3-hydroxybutyryl-CoA epimerase: BL01_10580; 3-hydroxyacyl-CoA dehydrogenase / enoyl-CoA hydratase / 3-hydroxybutyryl-CoA epimerase / enoyl-CoA isomerase: fadB.
11) (S)-3-Hydroxydodecanoyl-CoA <=> 3-Oxododecanoyl-CoA. (S)-3-Hydroxydodecanoyl-CoA + NAD+ <=> 3-Oxododecanoyl-CoA + NADH + H+ (R04741, EC 1.1.1.35). Catalysed by 3-hydroxyacyl-CoA dehydrogenase / enoyl-CoA hydratase / 3-hydroxybutyryl-CoA epimerase: BL01_10580; 3-hydroxyacyl-CoA dehydrogenase / enoyl-CoA hydratase / 3-hydroxybutyryl-CoA epimerase / enoyl-CoA isomerase: fadB.
12) 3-Oxododecanoyl-CoA <=> Decanoyl-CoA + Acetyl-CoA. Decanoyl-CoA + Acetyl-CoA <=> CoA + 3-Oxododecanoyl-CoA (R04742, EC 2.3.1.16). Catalysed by acetyl-CoA acyltransferase: fadA.
13) Decanoyl-CoA => trans-Dec-2-enoyl-CoA. Decanoyl-CoA + FAD <=> trans-Dec-2-enoyl-CoA + FADH2 (R04754, EC 1.3.8.7, 1.3.8.8, 1.3.99.-). Catalysed by acyl-CoA dehydrogenase: BL01_15730, BL01_08555, BL01_16105, BL01_00680; long-chain-acyl-CoA dehydrogenase: BL01_03630, BL01_09165; acyl-CoA dehydrogenase: BL01_08880.
14) trans-Dec-2-enoyl-CoA <=> (S)-Hydroxydecanoyl-CoA. (S)-Hydroxydecanoyl-CoA <=> trans-Dec-2-enoyl-CoA + H2O (R04744, EC 4.2.1.17). Catalysed by enoyl-CoA hydratase: BL01_18025, BL01_01185, BL01_02115; 3-hydroxyacyl-CoA dehydrogenase / enoyl-CoA hydratase / 3-hydroxybutyryl-CoA epimerase: BL01_10580; 3-hydroxyacyl-CoA dehydrogenase / enoyl-CoA hydratase / 3-hydroxybutyryl-CoA epimerase / enoyl-CoA isomerase: fadB.
15) (S)-Hydroxydecanoyl-CoA <=> 3-Oxodecanoyl-CoA. Reaction R04743. No gene is listed for this step.
16) 3-Oxodecanoyl-CoA <=> Octanoyl-CoA + Acetyl-CoA. Octanoyl-CoA + Acetyl-CoA <=> CoA + 3-Oxodecanoyl-CoA (R03778, EC 2.3.1.16). Catalysed by acetyl-CoA acyltransferase: fadA.
17) Octanoyl-CoA => trans-Oct-2-enoyl-CoA. Octanoyl-CoA + FAD <=> trans-Oct-2-enoyl-CoA + FADH2 (R03777, EC 1.3.8.7, 1.3.8.8, 1.3.99.-). Catalysed by acyl-CoA dehydrogenase: BL01_15730, BL01_08555, BL01_16105, BL01_00680; long-chain-acyl-CoA dehydrogenase: BL01_03630, BL01_09165; acyl-CoA dehydrogenase: BL01_08880.
18) trans-Oct-2-enoyl-CoA <=> (S)-3-Hydroxyoctanoyl-CoA. (S)-3-Hydroxyoctanoyl-CoA <=> trans-Oct-2-enoyl-CoA + H2O (R04746, EC 4.2.1.17). Catalysed by enoyl-CoA hydratase: BL01_18025, BL01_01185, BL01_02115; 3-hydroxyacyl-CoA dehydrogenase / enoyl-CoA hydratase / 3-hydroxybutyryl-CoA epimerase: BL01_10580; 3-hydroxyacyl-CoA dehydrogenase / enoyl-CoA hydratase / 3-hydroxybutyryl-CoA epimerase / enoyl-CoA isomerase: fadB.
19) (S)-3-Hydroxyoctanoyl-CoA <=> 3-Oxooctanoyl-CoA. (S)-3-Hydroxyoctanoyl-CoA + NAD+ <=> 3-Oxooctanoyl-CoA + NADH + H+ (R04745, EC 1.1.1.35). Catalysed by 3-hydroxyacyl-CoA dehydrogenase / enoyl-CoA hydratase / 3-hydroxybutyryl-CoA epimerase: BL01_10580; 3-hydroxyacyl-CoA dehydrogenase / enoyl-CoA hydratase / 3-hydroxybutyryl-CoA epimerase / enoyl-CoA isomerase: fadB.
20) 3-Oxooctanoyl-CoA <=> Hexanoyl-CoA + Acetyl-CoA. Hexanoyl-CoA + Acetyl-CoA <=> CoA + 3-Oxooctanoyl-CoA (R04747, EC 2.3.1.16). Catalysed by acetyl-CoA acyltransferase: fadA.
21) Hexanoyl-CoA => trans-Hex-2-enoyl-CoA. Hexanoyl-CoA + FAD <=> trans-Hex-2-enoyl-CoA + FADH2 (R04751, EC 1.3.8.1, 1.3.8.7, 1.3.8.8, 1.3.99.-). Catalysed by butyryl-CoA dehydrogenase: BL01_01190; acyl-CoA dehydrogenase: BL01_15730, BL01_08555, BL01_16105, BL01_00680; long-chain-acyl-CoA dehydrogenase: BL01_03630, BL01_09165; acyl-CoA dehydrogenase: BL01_08880.
22) trans-Hex-2-enoyl-CoA <=> (S)-Hydroxyhexanoyl-CoA. (S)-Hydroxyhexanoyl-CoA <=> trans-Hex-2-enoyl-CoA + H2O (R04749, EC 4.2.1.17). Catalysed by enoyl-CoA hydratase: BL01_18025, BL01_01185, BL01_02115; 3-hydroxyacyl-CoA dehydrogenase / enoyl-CoA hydratase / 3-hydroxybutyryl-CoA epimerase: BL01_10580; 3-hydroxyacyl-CoA dehydrogenase / enoyl-CoA hydratase / 3-hydroxybutyryl-CoA epimerase / enoyl-CoA isomerase: fadB.
23) (S)-Hydroxyhexanoyl-CoA <=> 3-Oxohexanoyl-CoA. (S)-Hydroxyhexanoyl-CoA + NAD+ <=> 3-Oxohexanoyl-CoA + NADH + H+ (R04748, EC 1.1.1.35). Catalysed by 3-hydroxyacyl-CoA dehydrogenase / enoyl-CoA hydratase / 3-hydroxybutyryl-CoA epimerase: BL01_10580; 3-hydroxyacyl-CoA dehydrogenase / enoyl-CoA hydratase / 3-hydroxybutyryl-CoA epimerase / enoyl-CoA isomerase: fadB.
24) 3-Oxohexanoyl-CoA <=> Butanoyl-CoA + Acetyl-CoA. Acetyl-CoA + Butanoyl-CoA <=> CoA + 3-Oxohexanoyl-CoA (R01177, EC 2.3.1.16, 2.3.1.9). Catalysed by acetyl-CoA C-acetyltransferase: BL01_14360, BL01_08055, BL01_10530, BL01_10575; acetyl-CoA acyltransferase: fadA.
25) Butanoyl-CoA => Crotonoyl-CoA. Butanoyl-CoA + FAD <=> FADH2 + Crotonoyl-CoA (R01175, EC 1.3.8.1, 1.3.8.7, 1.3.99.-). Catalysed by butyryl-CoA dehydrogenase: BL01_01190; acyl-CoA dehydrogenase: BL01_15730, BL01_08555, BL01_16105, BL01_00680; acyl-CoA dehydrogenase: BL01_08880.
26) Crotonoyl-CoA <=> (S)-3-Hydroxybutanoyl-CoA. (S)-3-Hydroxybutanoyl-CoA <=> Crotonoyl-CoA + H2O (R03026, EC 4.2.1.17). Catalysed by enoyl-CoA hydratase: BL01_18025, BL01_01185, BL01_02115; 3-hydroxyacyl-CoA dehydrogenase / enoyl-CoA hydratase / 3-hydroxybutyryl-CoA epimerase: BL01_10580; 3-hydroxyacyl-CoA dehydrogenase / enoyl-CoA hydratase / 3-hydroxybutyryl-CoA epimerase / enoyl-CoA isomerase: fadB.
27) (S)-3-Hydroxybutanoyl-CoA <=> Acetoacetyl-CoA. (S)-3-Hydroxybutanoyl-CoA + NAD+ <=> Acetoacetyl-CoA + NADH + H+ (R01975, EC 1.1.1.35). Catalysed by 3-hydroxyacyl-CoA dehydrogenase / enoyl-CoA hydratase / 3-hydroxybutyryl-CoA epimerase: BL01_10580; 3-hydroxyacyl-CoA dehydrogenase / enoyl-CoA hydratase / 3-hydroxybutyryl-CoA epimerase / enoyl-CoA isomerase: fadB.
28) Acetoacetyl-CoA <=> Acetyl-CoA. 2 Acetyl-CoA <=> CoA + Acetoacetyl-CoA (R00238, EC 2.3.1.16, 2.3.1.9). Catalysed by acetyl-CoA C-acetyltransferase: BL01_14360, BL01_08055, BL01_10530, BL01_10575; acetyl-CoA acyltransferase: fadA.

Further reactions
Hexadecanoic acid <=> Palmitoyl-CoA. ATP + Hexadecanoic acid + CoA <=> AMP + Palmitoyl-CoA + Diphosphate (R01280, EC 6.2.1.3). Catalysed by long-chain-fatty-acid---CoA ligase: BL01_15890.
(S)-3-Hydroxybutanoyl-CoA <=> (R)-3-Hydroxybutanoyl-CoA (R03276, EC 5.1.2.3). Catalysed by 3-hydroxyacyl-CoA dehydrogenase / enoyl-CoA hydratase / 3-hydroxybutyryl-CoA epimerase: BL01_10580; 3-hydroxyacyl-CoA dehydrogenase / enoyl-CoA hydratase / 3-hydroxybutyryl-CoA epimerase / enoyl-CoA isomerase: fadB.
Glutaryl-CoA => Crotonoyl-CoA. Glutaryl-CoA + FAD <=> FADH2 + Crotonoyl-CoA + CO2 (R02487, EC 1.3.8.6). Catalysed by glutaryl-CoA dehydrogenase: BL01_11115.
cis,cis-3,6-Dodecadienoyl-CoA <=> trans,cis-Lauro-2,6-dienoyl-CoA (R04756, EC 5.3.3.8). Catalysed by 3-hydroxyacyl-CoA dehydrogenase / enoyl-CoA hydratase / 3-hydroxybutyryl-CoA epimerase / enoyl-CoA isomerase: fadB.
Primary alcohol <=> Aldehyde. Primary alcohol + NAD+ <=> Aldehyde + NADH + H+ (R00623, EC 1.1.1.1). Catalysed by alcohol dehydrogenase: BL01_03440, BL01_05170; S-(hydroxymethyl)glutathione dehydrogenase / alcohol dehydrogenase: BL01_01735; alcohol dehydrogenase: BL01_16420.
Aldehyde <=> Fatty acid. Aldehyde + NAD+ + H2O <=> Fatty acid + NADH + H+ (R00631, EC 1.2.1.3). Catalysed by aldehyde dehydrogenase (NAD+): BL01_04855.
Fatty acid => omega-Hydroxy fatty acid. Fatty acid + Oxygen + 2 Reduced rubredoxin + 2 H+ <=> omega-Hydroxy fatty acid + 2 Oxidized rubredoxin + H2O (R01347, EC 1.14.15.3). Catalysed by alkane 1-monooxygenase: BL01_08560.
Oxidized rubredoxin => Reduced rubredoxin. 2 Reduced rubredoxin + NAD+ + H+ <=> 2 Oxidized rubredoxin + NADH (R02000, EC 1.18.1.1, 1.18.1.3). Catalysed by 3-phenylpropionate/trans-cinnamate dioxygenase ferredoxin reductase component: BL01_11460; rubredoxin---NAD+ reductase: BL01_11680, BL01_04850.
Reduced rubredoxin + Alkane => Primary alcohol + Oxidized rubredoxin. Alkane + 2 Reduced rubredoxin + Oxygen + 2 H+ <=> 2 Oxidized rubredoxin + Primary alcohol + H2O (R02281, EC 1.14.15.3). Catalysed by alkane 1-monooxygenase: BL01_08560.

Name of this pathway: Fatty acid degradation - Acinetobacter baumannii AC29
KEGG pathway abw00071
Class: Metabolism > Lipid metabolism

Modules complete in this genome
beta-Oxidation, acyl-CoA synthesis (M00086)
beta-Oxidation (M00087)
